Alanine and aspartate metabolism in Acinetobacter pittii ANC 4052
Subsystem of AGORA2 Acinetobacter pittii ANC 4052, a genome-scale metabolic model of Acinetobacter pittii ANC 4052, version 2.01. It holds 11 reactions and 21 genes.

reaction | equation | compartment | EC | gene rule | PMID
ALAR: Alanine Racemase | L-alanine <=> D-alanine | cytosol | 5.1.1.1 | 1217689.3.995.peg or 1217689.3.2142.peg or 1217689.3.3178.peg | -
ALAALA: D-alanine--D-alanine ligase (EC 6.3.2.4) | 2 D-alanine + ATP => ADP + D-Alanyl-D-alanine + H+ + phosphate | cytosol | 6.3.2.4 | - | -
DAAD: D-Amino acid dehydrogenase | D-alanine + FAD + H2O => FADH2 + Ammonium + Pyruvate | cytosol | 1.4.99.1 | g.31207.CDS.3436 or g.31207.CDS.1129 | -
L_ALAOPAT: ala-L[c]:3-oxopropanoate aminotransferase | 2-methyl-3-oxopropanoate + L-alanine <=> (S)-3-aminoisobutyric acid + Pyruvate | cytosol | 2.6.1.18 | g.31207.CDS.2662 | -
NACASPAH: N-Acetyl-L-Aspartate Amidohydrolase | N-acetyl-L-aspartate(2-) + H2O => Acetate + L-aspartate | cytosol | 3.5.1.15 | g.31207.CDS.355 | -
ARGSS: Argininosuccinate Synthase | L-aspartate + ATP + L-citrulline => AMP + N(omega)-(L-Arginino)succinate + H+ + Diphosphate | cytosol | 6.3.4.5 | 1217689.3.1892_23.peg | -
ARGSL: Argininosuccinate Lyase | N(omega)-(L-Arginino)succinate <=> L-arginine + Fumarate | cytosol | 4.3.2.1 | 1217689.3.1143_26.peg or 1217689.3.3446_25.peg | -
ASNS1: Asparagine Synthase (Glutamine-Hydrolysing) | L-aspartate + ATP + L-glutamine + H2O => AMP + L-asparagine + L-glutamate + H+ + Diphosphate | cytosol | 6.3.5.4 | - | -
r0127: L-Asparagine Amidohydrolase / Cyanoamino Acid Metabolism / Nitrogen Metabolism Ec:3.5.1.1 Ec:3.5.1.38 | L-asparagine + H2O => L-aspartate + Ammonium | cytosol | 3.5.1.38 | 1217689.3.1301_15.peg or 1217689.3.2270_15.peg | -
ASPT: L-aspartase | L-aspartate => Fumarate + Ammonium | cytosol | 4.3.1.1 | 1217689.3.peg.77 | -
ASPTA: Aspartate Transaminase | 2-Oxoglutarate + L-aspartate <=> L-glutamate + Oxaloacetate | cytosol | 2.6.1.1 | 1217689.3.1102.peg or 1217689.3.2221.peg or 1217689.3.2236.peg or 1217689.3.2272.peg or 1217689.3.2999.peg or 1217689.3.3284.peg or 1217689.3.758.peg or 1217689.3.832.peg | -